455434.6 (emmamglass/PATHGENN): Glycolysis / Gluconeogenesis
Organism: Treponema pallidum subsp. pallidum SS14
18 reactions and 15 genes.
The model file names no subsystems; reactions are grouped by the subsystem or pathway that their identifiers have in BiGG, VMH, KEGG or MetaCyc, so a group may be only a fragment of its pathway.
The model names genes by KEGG entries, such as tphg:FUT81_01730. These are probably homologs, not this organism's own genes.

reaction | equation | compartment | EC | gene rule | PMID
Phosphoglucomutase | Glucose-1-phosphate <=> D-glucose-6-phosphate | cytosol | 5.4.2.2, 5.4.2.5 | tphg:FUT81_01730 or tpa:TP_0642 | -
Glucose-6-Phosphate Isomerase | D-glucose-6-phosphate <=> beta-D-Glucose 6-phosphate | cytosol | 5.1.3.15, 5.3.1.9 | tpa:TP_0475 | -
Glucokinase | beta-D-Glucose + ATP <=> beta-D-Glucose 6-phosphate + ADP + H+ | cytosol | 2.7.1.1, 2.7.1.2 | tpa:TP_0505 | -
Glucose-6-Phosphate Isomerase | beta-D-Glucose 6-phosphate <=> D-fructose-6-phosphate | cytosol | 5.3.1.9 | tpa:TP_0475 | -
ATP:alpha-D-glucose 6-phosphotransferase | ALPHA-D-GLUCOSE + ATP <=> 6-O-phosphonato-alpha-D-glucopyranose + ADP + H+ | cytosol | 2.7.1.1, 2.7.1.2 | tpa:TP_0505 | -
RXN-6182 | 6-O-phosphonato-alpha-D-glucopyranose <=> 6-O-phosphonato-beta-D-fructofuranose | cytosol | 5.3.1.9 | tpa:TP_0475 | -
6-phosphofructokinase | 6-O-phosphonato-beta-D-fructofuranose + ATP <=> 1,6-di-O-phosphonato-beta-D-fructofuranose + ADP + H+ | cytosol | 2.7.1.11 | tpa:TP_0108 | -
1,6-Diphosphofructose aldolase | 1,6-di-O-phosphonato-beta-D-fructofuranose <=> Glycerone-phosphate + Glyceraldehyde3-phosphate | cytosol | 4.1.2.13 | tpa:TP_0662 | -
Triosephosphate Isomerase | Glyceraldehyde3-phosphate <=> Glycerone-phosphate | cytosol | 5.3.1.1 | tpa:TP_0537 | -
3-phosphoglyceraldehyde dehydrogenase | NAD + Phosphate + Glyceraldehyde3-phosphate <=> 1,3-Bisphospho-D-glycerate + NADH + H+ | cytosol | 1.2.1.12, 1.2.1.59 | tpw:TPANIC_0844 | -
3-PGK | ATP + 3-Phosphoglycerate <=> ADP + 1,3-Bisphospho-D-glycerate | cytosol | 2.7.2.3 | tpas:TPSea814_000538 | -
ALCOHOL-DEHYDROG-RXN | Ethanol + NAD <=> NADH + H+ + Acetaldehyde | cytosol | 1.1.1.1, 1.1.1.71 | calo:Cal7507_3911 | -
2-Phospho-D-glycerate 2,3-phosphomutase | 3-Phosphoglycerate <=> 2-Phospho-D-glycerate | cytosol | 5.4.2.1, 5.4.2.11, 5.4.2.12 | tpa:TP_0168 | -
14-3-2-protein | 2-Phospho-D-glycerate <=> H2O + Phosphoenolpyruvate | cytosol | 4.2.1.11 | tpa:TP_0817 | -
Gtp:Oxaloacetate Carboxy-Lyase (Adding Gtp;Phosphoenolpyruvate-Forming) | Oxaloacetate + GTP <=> CO2 + GDP + Phosphoenolpyruvate | cytosol | 4.1.1.32 | tpa:TP_0122 | -
Itp:Oxaloacetate Carboxy-Lyase (Adding Itp; Phosphoenolpyruvate-Forming) | Oxaloacetate + ITP => CO2 + Phosphoenolpyruvate + IDP | cytosol | 4.1.1.32 | tpa:TP_0122 | -
pyruvate synthase | CoA + Pyruvate + 2 Oxidizedferredoxin <=> CO2 + Acetyl-CoA + H+ + 2 Reducedferredoxin | cytosol | 1.2.7.-, 1.2.7.1 | tpa:TP_0939 | -
DIHYDLIPACETRANS-RXN | Dihydrolipoamide + Acetyl-CoA <=> S-Acetyldihydrolipoamide + CoA | cytosol | 2.3.1.12 | dsh:Dshi_0536 | -

Genes: dsh:Dshi_0536, tpa:TP_0817, tpa:TP_0108, tpa:TP_0662, tpa:TP_0537, tphg:FUT81_01730, tpa:TP_0642, tpa:TP_0505, calo:Cal7507_3911, tpa:TP_0168, tpw:TPANIC_0844, tpas:TPSea814_000538, tpa:TP_0122, tpa:TP_0939, tpa:TP_0475